136 (SBRG/bigg_models): genome-scale metabolic model of an organism or community that the file does not name
File 136.xml in the GitHub repository SBRG/bigg_models.

The model has 2723 reactions, 2350 metabolites and 1321 genes. Metabolites by compartment: cytosol 1106, extracellular 769, periplasm 475.

Subsystems (reactions, genes):
- Exchange and demand reactions: 344, 0
- Transport, Inner Membrane: 328, 229
- Transport, Outer Membrane Porin: 271, 7
- Cofactor and Prosthetic Group Biosynthesis: 228, 180
- Glycerophospholipid Metabolism: 225, 23
- Alternate Carbon Metabolism: 182, 160
- Nucleotide Salvage Pathway: 141, 76
- Cell Envelope Biosynthesis: 132, 50
- Inorganic Ion Transport and Metabolism: 117, 76
- Lipopolysaccharide Biosynthesis / Recycling: 56, 43
- Membrane Lipid Metabolism: 52, 15
- Exchange: 52, 3
- Oxidative Phosphorylation: 50, 91
- Transport, Outer Membrane: 46, 23
- Arginine and Proline Metabolism: 40, 39
- Murein Recycling: 38, 29
- Reactions with no subsystem: 32, 25
- Unassigned: 28, 34
- Purine and Pyrimidine Biosynthesis: 26, 22
- Tyrosine, Tryptophan, and Phenylalanine Metabolism: 23, 24
- tRNA Charging: 22, 23
- Glycolysis/Gluconeogenesis: 22, 32
- Transport Outer Membrane Porin: 20, 5
- Transport: 20, 14
- Threonine and Lysine Metabolism: 19, 19
- Valine, Leucine, and Isoleucine Metabolism: 16, 15
- Murein Biosynthesis: 15, 10
- Citric Acid Cycle: 14, 21
- Cysteine Metabolism: 14, 25
- Methionine Metabolism: 14, 13
- Glycine and Serine Metabolism: 14, 14
- Pentose Phosphate Pathway: 12, 13
- Pyruvate Metabolism: 11, 38
- Histidine Metabolism: 11, 10
- Alanine and Aspartate Metabolism: 10, 13
- Methylglyoxal Metabolism: 9, 8
- Nitrogen Metabolism: 9, 14
- Folate Metabolism: 8, 9
- Anaplerotic Reactions: 8, 10
- Lipopolysaccharide Biosynthesis   Recycling: 8, 4
- Transport Inner Membrane: 7, 5
- Glutamate Metabolism: 5, 7
- Inner Membrane: 5, 0
- Glyoxylate Metabolism: 3, 3
- Lysine Metabolism: 3, 3
- Alternate Carbon source: 3, 5
- iron metabolism: 2, 2
- penicillin breakdown: 2, 4
- Lipopolysaccharide Biosynthesis Recycling: 2, 6
- Transport Outer Membrane: 1, 4
- Histidine metabolism: 1, 0
- Translation: 1, 1
- Glutamate metabolism: 1, 2
- Tryptophan metabolism: 1, 1
- Benzoate degradation: 1, 1
- siderophore biosynthesis: 1, 1
- purine metabolism: 1, 1
- Aromatic Acid Breakdown: 1, 4

Biomass reaction Ec_biomass_iJO1366_WT_53p95M: 54.12 ATP [cytosol] + 0.000223 Riboflavin [cytosol] + 0.004952 Calcium [cytosol] + 0.246506 L-Threonine [cytosol] + 0.001961 Phosphatidylglycerol (dioctadec-11-enoyl, n-C18:1) [periplasm] + 0.000223 Reduced glutathione [cytosol] + 0.437778 L-Leucine [cytosol] + 0.002944 cardiolipin (tetrahexadecanoyl, n-C16:0) [periplasm] + 0.000223 Siroheme [cytosol] + 0.000223 Flavin adenine dinucleotide oxidized [cytosol] + 0.024805 dATP [cytosol] + 0.234232 L-Aspartate [cytosol] + 2e-06 Biotin [cytosol] + 0.025612 dGTP [cytosol] + 0.092056 L-Histidine [cytosol] + 4.5e-05 Nicotinamide adenine dinucleotide - reduced [cytosol] + 0.000674 Cu2+ [cytosol] + 0.004952 Chloride [cytosol] + 0.000112 Nicotinamide adenine dinucleotide phosphate [cytosol] + 0.209684 L-Serine [cytosol] + 0.129799 CTP [cytosol] + 0.000223 5,6,7,8-Tetrahydrofolate [cytosol] + 0.000658 Mn2+ [cytosol] + 2.4e-05 Co2+ [cytosol] + 0.004439 Phosphatidylglycerol (dihexadec-9-enoyl, n-C16:1) [cytosol] + 0.499149 L-Alanine [cytosol] + 0.088988 L-Cysteine [cytosol] + 0.006744 Spermidine [cytosol] + 0.28742 L-Arginine [cytosol] + 0.004126 Sulfate [cytosol] + 0.133993 L-Tyrosine [cytosol] + 0.000248 [4Fe-4S] iron-sulfur cluster [cytosol] + 0.005448 two disacharide linked murein units, tetrapeptide corsslinked tetrapeptide (A2pm->D-ala) (middle of chain) [periplasm] + 0.006388 Fe2+ [cytosol] + 0.000605 two disacharide linked murein units, tripeptide crosslinked tetrapeptide (A2pm->D-ala) (middle of chain) [periplasm] + 0.024805 dTTP [cytosol] + 0.004957 phosphatidylethanolamine (dioctadec-11-enoyl, n-C18:1) [cytosol] + 0.180021 L-Phenylalanine [cytosol] + 7e-06 Molybdate [cytosol] + 0.154187 Glycogen [cytosol] + 0.008253 magnesium [cytosol] + 0.000324 Zinc [cytosol] + 0.009618 phosphatidylethanolamine (dihexadec-9enoyl, n-C16:1) [cytosol] + 0.000223 Ubiquinol-8 [cytosol] + 0.000223 Menaquinol 8 [cytosol] + 0.000223 Protoheme [cytosol] + 0.012747 phosphatidylethanolamine (dioctadec-11-enoyl, n-C18:1) [periplasm] + 0.333448 L-Lysine [cytosol] + 0.025612 dCTP [cytosol] + 0.03327 Putrescine [cytosol] + 0.234232 L-Asparagine [cytosol] + 0.000223 Adenosylcobalamin [cytosol] + 0.007428 Fe3+ [cytosol] + 3.1e-05 Malonyl-CoA [cytosol] + 0.001787 Nicotinamide adenine dinucleotide [cytosol] + 0.000223 5,10-Methylenetetrahydrofolate [cytosol] + 48.7529 H2O [cytosol] + 0.000223 chorismate [cytosol] + 0.411184 L-Valine [cytosol] + 0.004892 Phosphatidylglycerol (dihexadecanoyl, n-C16:0) [periplasm] + 0.000223 Heme O [cytosol] + 0.255712 L-Glutamate [cytosol] + 0.00118 cardiolipin (tetraoctadec-11-enoyl, n-C18:1) [periplasm] + 9.8e-05 Succinyl-CoA [cytosol] + 0.000307 nickel [cytosol] + 2.5e-05 [2Fe-2S] iron-sulfur cluster [cytosol] + 0.024732 phosphatidylethanolamine (dihexadec-9enoyl, n-C16:1) [periplasm] + 0.000223 2-Demethylmenaquinol 8 [cytosol] + 0.214798 L-Proline [cytosol] + 0.255712 L-Glutamine [cytosol] + 0.008151 core oligosaccharide lipid A [extracellular] + 0.012366 phosphatidylethanolamine (dihexadecanoyl, n-C16:0) [cytosol] + 0.001345 two linked disacharide tripeptide murein units (uncrosslinked, middle of chain) [periplasm] + 0.000279 Acetyl-CoA [cytosol] + 0.00229 cardiolipin (tetrahexadec-9-enoyl, n-C16:1) [periplasm] + 0.055234 L-Tryptophan [cytosol] + 0.000116 bis-molybdopterin guanine dinucleotide [cytosol] + 7e-06 molybdopterin guanine dinucleotide [cytosol] + 0.012379 Ammonium [cytosol] + 0.005381 two linked disacharide tetrapeptide murein units (uncrosslinked, middle of chain) [periplasm] + 0.209121 GTP [cytosol] + 0.000223 Thiamine diphosphate [cytosol] + 5.5e-05 Undecaprenyl diphosphate [cytosol] + 0.282306 L-Isoleucine [cytosol] + 0.140101 UTP [cytosol] + 0.031798 phosphatidylethanolamine (dihexadecanoyl, n-C16:0) [periplasm] + 0.000223 S-Adenosyl-L-methionine [cytosol] + 0.000223 Enterochelin [cytosol] + 0.000223 10-Formyltetrahydrofolate [cytosol] + 3e-06 lipoate (protein bound) [cytosol] + 0.000223 Pyridoxal 5'-phosphate [cytosol] + 0.18569 potassium [cytosol] + 0.149336 L-Methionine [cytosol] + 0.005707 Phosphatidylglycerol (dihexadecanoyl, n-C16:0) [cytosol] + 0.000168 Coenzyme A [cytosol] + 0.000673 three disacharide linked murein units (tetrapeptide crosslinked tetrapeptide (A2pm->D-ala) & tetrapeptide corsslinked tetrapeptide (A2pm->D-ala)) (middle of chain) [periplasm] + 0.595297 Glycine [cytosol] + 0.002288 Phosphatidylglycerol (dioctadec-11-enoyl, n-C18:1) [cytosol] + 0.000223 5-Methyltetrahydrofolate [cytosol] + 0.003805 Phosphatidylglycerol (dihexadec-9-enoyl, n-C16:1) [periplasm] + 7e-06 molybdopterin cytosine dinucleotide [cytosol] + 0.000335 Nicotinamide adenine dinucleotide phosphate - reduced [cytosol] => 53.95 H+ [cytosol] + 53.95 ADP [cytosol] + 53.9459 Phosphate [cytosol] + 0.749831 Diphosphate [cytosol]

Biomass reaction Ec_biomass_iJO1366_core_53p95M: 54.1248 ATP [cytosol] + 0.000223 Riboflavin [cytosol] + 0.005205 Calcium [cytosol] + 0.253687 L-Threonine [cytosol] + 0.019456 KDO(2)-lipid IV(A) [extracellular] + 0.450531 L-Leucine [cytosol] + 0.000341 Zinc [cytosol] + 0.000223 Siroheme [cytosol] + 0.000223 Flavin adenine dinucleotide oxidized [cytosol] + 0.026166 dATP [cytosol] + 0.241055 L-Aspartate [cytosol] + 2e-06 Biotin [cytosol] + 0.027017 dGTP [cytosol] + 0.094738 L-Histidine [cytosol] + 0.000709 Cu2+ [cytosol] + 0.005205 Chloride [cytosol] + 5.5e-05 Undecaprenyl diphosphate [cytosol] + 0.000447 Nicotinamide adenine dinucleotide phosphate [cytosol] + 0.423162 L-Valine [cytosol] + 0.215792 L-Serine [cytosol] + 0.133508 CTP [cytosol] + 0.000223 5,6,7,8-Tetrahydrofolate [cytosol] + 0.000691 Mn2+ [cytosol] + 2.5e-05 Co2+ [cytosol] + 0.513689 L-Alanine [cytosol] + 0.004338 Sulfate [cytosol] + 0.137896 L-Tyrosine [cytosol] + 0.00026 [4Fe-4S] iron-sulfur cluster [cytosol] + 0.006715 Fe2+ [cytosol] + 0.026166 dTTP [cytosol] + 0.185265 L-Phenylalanine [cytosol] + 7e-06 Molybdate [cytosol] + 0.008675 magnesium [cytosol] + 0.054154 phosphatidylethanolamine (dihexadec-9enoyl, n-C16:1) [cytosol] + 0.027017 dCTP [cytosol] + 0.000223 Protoheme [cytosol] + 0.017868 phosphatidylethanolamine (dihexadecanoyl, n-C16:0) [cytosol] + 0.290529 L-Isoleucine [cytosol] + 0.612638 Glycine [cytosol] + 0.000223 5,10-Methylenetetrahydrofolate [cytosol] + 0.09158 L-Cysteine [cytosol] + 48.6015 H2O [cytosol] + 0.26316 L-Glutamate [cytosol] + 0.000323 nickel [cytosol] + 2.6e-05 [2Fe-2S] iron-sulfur cluster [cytosol] + 0.221055 L-Proline [cytosol] + 0.000223 2-Octaprenyl-6-hydroxyphenol [cytosol] + 0.02106 phosphatidylethanolamine (dihexadec-9enoyl, n-C16:1) [periplasm] + 0.26316 L-Glutamine [cytosol] + 0.343161 L-Lysine [cytosol] + 0.000576 Coenzyme A [cytosol] + 0.295792 L-Arginine [cytosol] + 0.056843 L-Tryptophan [cytosol] + 0.000122 bis-molybdopterin guanine dinucleotide [cytosol] + 0.013013 Ammonium [cytosol] + 0.215096 GTP [cytosol] + 0.000223 Thiamine diphosphate [cytosol] + 0.013894 two disacharide linked murein units, pentapeptide crosslinked tetrapeptide (A2pm->D-ala) (middle of chain) [periplasm] + 0.241055 L-Asparagine [cytosol] + 0.144104 UTP [cytosol] + 0.045946 phosphatidylethanolamine (dihexadecanoyl, n-C16:0) [periplasm] + 0.000223 S-Adenosyl-L-methionine [cytosol] + 0.000223 10-Formyltetrahydrofolate [cytosol] + 0.000223 Pyridoxal 5'-phosphate [cytosol] + 0.195193 potassium [cytosol] + 0.153686 L-Methionine [cytosol] + 0.007808 Fe3+ [cytosol] + 0.001831 Nicotinamide adenine dinucleotide [cytosol] => 53.95 H+ [cytosol] + 53.95 ADP [cytosol] + 53.9457 Phosphate [cytosol] + 0.773903 Diphosphate [cytosol]